One subsystem of NT5001 (franciscozorrilla/melanie_screen_GEMs), a genome-scale metabolic model of an organism or community that the file does not name: 3 reactions and 3 genes.
The model file names no subsystems; reactions are grouped by the subsystem or pathway that their identifiers have in BiGG, VMH, KEGG or MetaCyc, so a group may be only a fragment of its pathway.

reaction | equation | compartment | EC | gene rule | PMID
L-arginine transport via ABC system | ATP [cytosol] + H2O [cytosol] + L-Arginine [extracellular space] -> ADP [cytosol] + L-Arginine [cytosol] + H+ [cytosol] + Phosphate [cytosol] | several | 3.6.3.21 | NZ_AP025240_1_2306 or NZ_AP025240_1_96 | -
L-lysine transport via ABC system | ATP [cytosol] + H2O [cytosol] + L-Lysine [extracellular space] -> ADP [cytosol] + H+ [cytosol] + L-Lysine [cytosol] + Phosphate [cytosol] | several | 3.6.3.21 | NZ_AP025240_1_2306 | -
L-threonine transport via ABC system | ATP [cytosol] + H2O [cytosol] + L-Threonine [extracellular space] -> ADP [cytosol] + H+ [cytosol] + Phosphate [cytosol] + L-Threonine [cytosol] | several | - | NZ_AP025240_1_308 | -

Subsystem: ATP-driven transport